Arginine and proline metabolism in an organism or community that the file does not name
Subsystem of E. coli iJR904 (bioasp/meneco-pp), a genome-scale metabolic model of an organism or community that the file does not name. It holds 27 reactions.
The model file names no subsystems; reactions are grouped by the subsystem or pathway that their identifiers have in BiGG, VMH, KEGG or MetaCyc, so a group may be only a fragment of its pathway.

1. Acetylornithine deacetylase (ACODA), EC 3.5.1.14, 3.5.1.16
   N2-Acetyl-L-ornithine + H2O => Acetate + Ornithine  (cytosol)

2. Ornithine carbamoyltransferase (OCBT), EC 2.1.3.3
   Carbamoyl phosphate + Ornithine <=> H+ + citr-L + Phosphate  (cytosol)

3. Ornithine Decarboxylase (ORNDC), EC 4.1.1.17
   H+ + Ornithine => Putrescine + CO2  (cytosol)

4. Putrescine Transaminase (PTRCTA), EC 2.6.1.29, 2.6.1.82
   2-Oxoglutarate + Putrescine => glu-L + 4-Aminobutanal  (cytosol)

5. Aminobutyraldehyde dehydrogenase (ABUTD), EC 1.2.1.-, 1.2.1.19, 1.2.1.3
   4-Aminobutanal + H2O + NAD+ => 2 H+ + 4-Aminobutanoate + NADH  (cytosol)

6. 4-aminobutyrate transaminase (ABTA), EC 2.6.1.19
   4-Aminobutanoate + 2-Oxoglutarate => glu-L + Succinic semialdehyde  (cytosol)

7. N-acetylglutamate synthase (ACGS), EC 2.3.1.1
   Acetyl-CoA + glu-L => H+ + N-Acetyl-L-glutamate + CoA  (cytosol)

8. Acetylglutamate kinase (ACGK), EC 2.7.2.8
   N-Acetyl-L-glutamate + ATP C10H12N5O13P3 => ADP C10H12N5O10P2 + N-Acetyl-L-glutamyl 5-phosphate  (cytosol)

9. N-acetyl-g-glutamyl-phosphate reductase (AGPR), EC 1.2.1.38
   N-Acetyl-L-glutamate 5-semialdehyde + NADP+ + Phosphate <=> H+ + NADPH + N-Acetyl-L-glutamyl 5-phosphate  (cytosol)

10. Acetylornithine transaminase (ACOTA), EC 2.6.1.11
   N2-Acetyl-L-ornithine + 2-Oxoglutarate <=> glu-L + N-Acetyl-L-glutamate 5-semialdehyde  (cytosol)

11. N-acetylornithine deacetylase (NACODA)
   N-Acetyl-L-glutamate 5-semialdehyde + H2O => L-Glutamate 5-semialdehyde + Acetate  (cytosol)

12. L-glutamate 5-semialdehyde dehydratase (spontaneous) (G5SADs)
   L-Glutamate 5-semialdehyde => H+ + H2O + 1-Pyrroline-5-carboxylate  (cytosol)

13. 1-pyrroline-5-carboxylate dehydrogenase (P5CD), EC 1.2.1.88, 1.5.1.12
   1-Pyrroline-5-carboxylate + 2 H2O + NAD+ => H+ + glu-L + NADH  (cytosol)

14. Glutamate 5-kinase (GLU5K), EC 2.7.2.11
   ATP C10H12N5O13P3 + glu-L => ADP C10H12N5O10P2 + L-Glutamate 5-phosphate  (cytosol)

15. Gamma-hydroxybutyrate dehydrogenase (NADH) (GHBDHx), EC 1.1.1.61
   H+ + NADH + Succinic semialdehyde <=> NAD+ + Gamma-hydroxybutyrate  (cytosol)

16. Succinate-semialdehyde dehydrogenase (NAD) (SSALx), EC 1.2.1.16, 1.2.1.24
   H2O + NAD+ + Succinic semialdehyde => Succinate + 2 H+ + NADH  (cytosol)

17. Adenosylmethionine decarboxylase (ADMDC), EC 4.1.1.50
   S-Adenosyl-L-methionine + H+ => CO2 + S-Adenosylmethioninamine  (cytosol)

18. Agmatinase (AGMT), EC 3.5.3.11
   Agmatine + H2O => Urea CH4N2O + Putrescine  (cytosol)

19. Arginine decarboxylase (ARGDCpp), EC 4.1.1.19
   arg-L + H+ => Agmatine + CO2  (periplasm)

20. Argininosuccinate lyase (ARGSL), EC 4.3.2.1
   N(omega)-(L-Arginino)succinate <=> arg-L + Fumarate  (cytosol)

21. Arginine succinyltransferase (AST), EC 2.3.1.109
   arg-L + Succinyl-CoA => N2-Succinyl-L-arginine + H+ + CoA  (cytosol)

22. Carbamoyl-phosphate synthase (glutamine-hydrolysing) (CBPS), EC 6.3.5.5
   2 ATP C10H12N5O13P3 + gln-L + H2O + Bicarbonate => 2 ADP C10H12N5O10P2 + 2 H+ + glu-L + Carbamoyl phosphate + Phosphate  (cytosol)

23. Methylthioadenosine nucleosidase (MTAN), EC 3.2.2.16, 3.2.2.9
   5-Methylthioadenosine + H2O => Adenine + 5-Methylthio-D-ribose  (cytosol)

24. Proline dehydrogenase (PROD2), EC 1.5.-.-, 1.5.99.8
   FAD + pro-L => H+ + FADH2 + 1-Pyrroline-5-carboxylate  (cytosol)

25. Succinylornithine transaminase (SOTA), EC 2.6.1.81
   2-Oxoglutarate + N2-Succinyl-L-ornithine => glu-L + N2-Succinyl-L-glutamate 5-semialdehyde  (cytosol)

26. Succinylglutamic semialdehyde dehydrogenase (SGSAD), EC 1.2.1.71
   H2O + NAD+ + N2-Succinyl-L-glutamate 5-semialdehyde => 2 H+ + N2-Succinyl-L-glutamate + NADH  (cytosol)

27. Spermidine acetyltransferase (SPMDAT1), EC 2.3.1.57
   Acetyl-CoA + Spermidine => H+ + N1-Acetylspermidine + CoA  (cytosol)